One subsystem of AGORA2 Helicobacter pylori GAM120Ai, a genome-scale metabolic model of Helicobacter pylori GAM120Ai, version 2.01: 22 reactions and 21 genes.
Reactions are grouped by the subsystem they have in other AGORA2 strains.

reaction | equation | compartment | EC | gene rule | PMID
alcohol dehydrogenase (ethanol) | Ethanol + NAD+ ⇌ Acetaldehyde + H+ + NADH | cytoplasm | 1.1.1.1, 1.1.1.71 | HMPREF1401_RS02740 or HMPREF1401_RS06315 or WP_025452574.1 or HMPREF1401_RS02740 or WP_025452574.1 or HMPREF1401_RS06315 | -
Aldehyde Dehydrogenase (Acetaldehyde, NAD) | Acetaldehyde + H2O + NAD+ → Acetate + 2 H+ + NADH | cytoplasm | 1.2.1.3, 1.2.1.5 | WP_001938113.1 | -
Enolase | D-Glycerate 2-phosphate ⇌ H2O + Phosphoenolpyruvate | cytoplasm | 4.2.1.11 | 1159029.3.577_3.peg | -
Fructose-Bisphosphate Aldolase | D-Fructose 1,6-bisphosphate ⇌ Dihydroxyacetone phosphate + Glyceraldehyde 3-phosphate | cytoplasm | 4.1.2.13 | 1159029.3.598_5.peg | -
Triose-Phosphate Isomerase | Dihydroxyacetone phosphate ⇌ Glyceraldehyde 3-phosphate | cytoplasm | 5.3.1.1 | 1159029.3.618_45.peg | -
Glyceraldehyde-3-Phosphate Dehydrogenase | Glyceraldehyde 3-phosphate + NAD+ + phosphate ⇌ 3-Phospho-D-glyceroyl phosphate + H+ + NADH | cytoplasm | 1.2.1.12, 1.2.1.59 | 1159029.3.1505_11.peg or 1159029.3.998_11.peg | -
Diphosphoglyceromutase | 3-Phospho-D-glyceroyl phosphate ⇌ 2,3-bisphosphonato-D-glycerate(5-) + H+ | cytoplasm | 5.4.2.4 | HMPREF1401_RS03635 | -
Phosphoglycerate Kinase | 3-Phospho-D-glycerate + ATP ⇌ 3-Phospho-D-glyceroyl phosphate + ADP | cytoplasm | 2.7.2.3 | 1159029.3.999_30.peg | -
Fructose-Bisphosphatase | D-Fructose 1,6-bisphosphate + H2O → D-Fructose 6-phosphate + phosphate | cytoplasm | 3.1.3.11 | 1159029.3.358_8.peg | -
beta-D-Glucose 6-phosphate ketol-isomerase | beta-D-glucose 6-phosphate ⇌ D-Fructose 6-phosphate | cytoplasm | 5.3.1.9 | WP_000957662.1 or HMPREF1401_RS09910 | -
Glucose-6-Phosphate Isomerase | D-Glucose 6-phosphate ⇌ D-Fructose 6-phosphate | cytoplasm | 5.3.1.9 | 1159029.3.150_27.peg | -
Hexokinase (D-Glucose:ATP) | ATP + D-glucose → ADP + D-Glucose 6-phosphate + H+ | cytoplasm | 2.7.1.1, 2.7.1.2 | HMPREF1401_RS02745 or WP_001126904.1 | -
alpha-D-Glucose 6-phosphate ketol-isomerase | D-Glucose 6-phosphate ⇌ beta-D-glucose 6-phosphate | cytoplasm | 5.3.1.9 | WP_000957662.1 or HMPREF1401_RS09910 | -
Phosphoglucomutase | D-Glucose 1-phosphate ⇌ D-Glucose 6-phosphate | cytoplasm | 5.4.2.2, 5.4.2.5, 5.4.2.8 | HMPREF1401_RS03635 | -
ATPD-glucose 6-phosphotransferase | ATP + beta D-glucose → ADP + beta-D-glucose 6-phosphate + H+ | cytoplasm | 2.7.1.1 | HMPREF1401_RS02745 or WP_001126904.1 | -
Phosphofructokinase | ATP + D-Tagatose 6-phosphate → ADP + H+ + D-Tagatose 1,6-biphosphate | cytoplasm | 2.7.1.11 | WP_001937901.1 | -
Phosphoglycerate Mutase | D-Glycerate 2-phosphate ⇌ 3-Phospho-D-glycerate | cytoplasm | 5.4.2.1, 5.4.2.11, 5.4.2.12 | 1159029.3.439_34.peg | -
phosphoenolpyruvate synthase | ATP + H2O + Pyruvate → AMP + 2 H+ + Phosphoenolpyruvate + phosphate | cytoplasm | 2.7.9.2 | HMPREF1401_RS07915 or WP_001269164.1 | -
D-Glyceraldehyde:NAD+ Oxidoreductase Ec:1.2.1.3 | D-Glyceraldehyde + H2O + NAD+ ⇌ D-glycerate + 2 H+ + NADH | cytoplasm | 1.2.1.3 | WP_001938113.1 | -
pyruvate dehydrogenase (lipoamide) | H+ + lipoamide + Pyruvate → S-Acetyldihydrolipoamide + CO2 | cytoplasm | 1.2.4.1 | - | -
pyruvate dehydrogenase (dihydrolipoamide) reversible | S-Acetyldihydrolipoamide + CoA ⇌ Acetyl-CoA + dihydrolipoamide | cytoplasm | 2.3.1.12 | - | -
pyruvate dehydrogenase (dihydrolipoamide dehydrogenase) | dihydrolipoamide + NAD+ → H+ + lipoamide + NADH | cytoplasm | 1.8.1.4 | - | -

Genes: HMPREF1401_RS02740, HMPREF1401_RS06315, WP_025452574.1, WP_001938113.1, HMPREF1401_RS03635, 1159029.3.577_3.peg, 1159029.3.598_5.peg, 1159029.3.358_8.peg, WP_000957662.1, HMPREF1401_RS09910, 1159029.3.1505_11.peg, 1159029.3.998_11.peg, HMPREF1401_RS02745, WP_001126904.1, WP_001937901.1, 1159029.3.150_27.peg, 1159029.3.999_30.peg, 1159029.3.439_34.peg, HMPREF1401_RS07915, WP_001269164.1, 1159029.3.618_45.peg

Subsystem: Glycolysis/gluconeogenesis